Tyrosine metabolism in Staphylococcus aureus subsp. aureus str. Newman
Subsystem of 426430.24 (emmamglass/PATHGENN), a genome-scale metabolic model of Staphylococcus aureus subsp. aureus str. Newman. It holds 3 reactions and 6 genes.
The model file names no subsystems; reactions are grouped by the subsystem or pathway that their identifiers have in BiGG, VMH, KEGG or MetaCyc, so a group may be only a fragment of its pathway.
The model names genes by KEGG entries, such as ene:ENT_01630. These are probably homologs, not this organism's own genes.

1. 3,4-Dihydroxyphenylglycolaldehyde Reductase (rxn38318_c), EC 1.1.1.1
   3,4-Dihydroxymandelaldehyde + NADH + H+ ⇌ 3,4-Dihydroxyphenylethyleneglycol + NAD  (cytosol)
   Genes: ene:ENT_01630 or reh:H16_B1699 or sac:SACOL0135 or sah:SaurJH1_0643

2. 3-Fumarylpyruvate Fumarylhydrolase (rxn00801_c), EC 3.7.1.-, 3.7.1.20, 3.7.1.5
   3-Fumarylpyruvate + H2O → Pyruvate + H+ + Fumarate  (cytosol)
   Genes: gsr:GS3922_09205

3. rxn01203 (rxn01203_c), EC 4.1.2.-
   Pyruvate + 4-Oxobutanoate ⇌ 2,4-Dihydroxyhept-2-enedioate  (cytosol)
   Genes: pol:Bpro_4781